One subsystem of Path2Models BMID000000141296, a genome-scale metabolic model of Pyrococcus abyssi (strain GE5 / Orsay): 1 reaction and 3 genes.
The model assigns no subsystems; reactions are grouped by the KEGG pathway of their KEGG reaction, so a group may be only a fragment of its pathway. Arrows are two-way because the pipeline did not curate directions.

1. R05976_c, EC 2.4.99.18
   Dolichyl diphosphate + MNXM9288 ⇌ Protein asparagine + MNXM9308  (intracellular)
   Genes: PAB0974 or PAB1586 or PAB2202

Subsystem: Various types of N-glycan biosynthesis